Pyrimidine metabolism in Alicycliphilus denitrificans K601
Subsystem of KBase model GCF_000204645.1, a genome-scale metabolic model of Alicycliphilus denitrificans K601. It holds 36 reactions and 37 genes.
The model file names no subsystems; reactions are grouped by the subsystem or pathway that their identifiers have in BiGG, VMH, KEGG or MetaCyc, so a group may be only a fragment of its pathway.

1. ATP:CMP phosphotransferase, EC 2.7.4.14, 2.7.4.25
   ATP + CMP + H+ <-> ADP + CDP  (cytosol)
   Genes: ALIDE2_RS09880
   KEGG R00512

2. 2'-Deoxycytidine diphosphate:oxidized-thioredoxin 2'-oxidoreductase, EC 1.17.4.1
   CDP + trdrd -> H2O + dCDP + trdox  (cytosol)
   Genes: ALIDE2_RS19015 or ALIDE2_RS19020
   KEGG R02024

3. ATP:dCDP phosphotransferase, EC 2.7.4.6
   ATP + dCDP <-> ADP + dCTP  (cytosol)
   Genes: ALIDE2_RS07015
   KEGG R02326

4. dCTP aminohydrolase, EC 3.5.4.13
   H2O + H+ + dCTP -> NH3 + dUTP  (cytosol)
   Genes: ALIDE2_RS06790
   KEGG R02325

5. ATP:dUDP phosphotransferase, EC 2.7.4.6
   ATP + dUDP <-> ADP + dUTP  (cytosol)
   Genes: ALIDE2_RS07015
   KEGG R02331

6. dUTP nucleotidohydrolase, EC 3.6.1.19, 3.6.1.23
   H2O + dUTP -> PPi + 2 H+ + dUMP  (cytosol)
   Genes: ALIDE2_RS18785
   KEGG R02100

7. 2'-Deoxyuridine 5'-monophosphate phosphohydrolase, EC 3.1.3.5
   H2O + dUMP -> Phosphate + Deoxyuridine  (cytosol)
   Genes: ALIDE2_RS03700 or ALIDE2_RS06985
   KEGG R02102

8. 5,10-Methylenetetrahydrofolate:dUMP C-methyltransferase, EC 2.1.1.45
   5-10-Methylenetetrahydrofolate + dUMP -> dTMP + Dihydrofolate  (cytosol)
   Genes: ALIDE2_RS07250
   KEGG R02101

9. Thymidylate 5'-phosphohydrolase, EC 3.1.3.35, 3.1.3.5
   H2O + dTMP -> Phosphate + Thymidine  (cytosol)
   Genes: ALIDE2_RS03700
   KEGG R01569

10. thymidine:phosphate deoxy-alpha-D-ribosyltransferase, EC 2.4.2.2, 2.4.2.4
   Phosphate + Thymidine <-> Thymine + deoxyribose-1-phosphate  (cytosol)
   Genes: ALIDE2_RS16720 and ALIDE2_RS13560 and ALIDE2_RS22670
   KEGG R01570

11. ATP:dTMP phosphotransferase, EC 2.7.4.12, 2.7.4.13, 2.7.4.9
   ATP + H+ + dTMP <-> ADP + dTDP  (cytosol)
   Genes: ALIDE2_RS15840
   KEGG R02094

12. ATP:dTDP phosphotransferase, EC 2.7.4.6
   ATP + dTDP <-> ADP + TTP  (cytosol)
   Genes: ALIDE2_RS07015
   KEGG R02093

13. ATP:dCMP phosphotransferase, EC 2.7.4.14, 2.7.4.25
   ATP + H+ + dCMP <-> ADP + dCDP  (cytosol)
   Genes: ALIDE2_RS09880
   KEGG R01665

14. NADPH:oxidized-thioredoxin oxidoreductase, EC 1.6.4.5, 1.8.1.9
   NADPH + H+ + trdox <-> NADP + trdrd  (cytosol)
   Genes: ALIDE2_RS15390 and ALIDE2_RS18385
   KEGG R02016

15. 2'-Deoxyuridine 5'-triphosphate:oxydized-thioredoxin 2'-oxidoreductase, EC 1.17.4.2
   CTP + trdrd -> H2O + dCTP + trdox  (cytosol)
   Genes: ALIDE2_RS00585
   KEGG R02022

16. 2'-Deoxyuridine 5'-triphosphate:oxydized-thioredoxin 2'-oxidoreductase, EC 1.17.4.2
   UTP + trdrd -> H2O + dUTP + trdox  (cytosol)
   Genes: ALIDE2_RS00585
   KEGG R02023

17. 2'-Deoxyuridine 5'-diphosphate:oxidized-thioredoxin 2'-oxidoreductase, EC 1.17.4.1
   UDP + trdrd -> H2O + dUDP + trdox  (cytosol)
   Genes: ALIDE2_RS19015 or ALIDE2_RS19020
   KEGG R02018

18. ATP:CDP phosphotransferase, EC 2.7.4.6
   ATP + CDP <-> ADP + CTP  (cytosol)
   Genes: ALIDE2_RS07015
   KEGG R00570

19. UTP:ammonia ligase(ADP-forming), EC 6.3.4.2
   ATP + NH3 + UTP <-> ADP + Phosphate + CTP + 2 H+  (cytosol)
   Genes: ALIDE2_RS18800
   KEGG R00571

20. CTP aminohydrolase, EC 3.5.4.13
   H2O + CTP + H+ -> NH3 + UTP  (cytosol)
   Genes: ALIDE2_RS06790
   KEGG R00568

21. UTP:L-glutamine amido-ligase (ADP-forming), EC 6.3.4.2
   H2O + ATP + L-Glutamine + UTP -> ADP + Phosphate + L-Glutamate + CTP + 2 H+  (cytosol)
   Genes: ALIDE2_RS18800
   KEGG R00573

22. ATP:UDP phosphotransferase, EC 2.7.4.6
   ATP + UDP <-> ADP + UTP  (cytosol)
   Genes: ALIDE2_RS07015
   KEGG R00156

23. N-Carbamoyl-beta-alanine amidohydrolase, EC 3.5.1.6
   H2O + 2 H+ + 3-Ureidopropanoate -> CO2 + NH3 + beta-Alanine  (cytosol)
   Genes: ALIDE2_RS23310
   KEGG R00905

24. 2'-Deoxycytidine 5'-monophosphate phosphohydrolase, EC 3.1.3.-, 3.1.3.5
   H2O + dCMP -> Phosphate + Deoxycytidine  (cytosol)
   Genes: ALIDE2_RS03700
   KEGG R01664

25. Orotidine-5'-phosphate:diphosphate phospho-alpha-D-ribosyl-transferase, EC 2.4.2.10
   PRPP + Orotate -> PPi + H+ + Orotidylic acid  (cytosol)
   Genes: ALIDE2_RS01565
   KEGG R01870

26. orotidine-5'-phosphate carboxy-lyase (UMP-forming), EC 4.1.1.23
   H+ + Orotidylic acid -> CO2 + UMP  (cytosol)
   Genes: ALIDE2_RS22905
   KEGG R00965

27. Uridine 5'-monophosphate phosphohydrolase, EC 3.1.3.5
   H2O + UMP -> Phosphate + Uridine  (cytosol)
   Genes: ALIDE2_RS03700
   KEGG R00963

28. ATP:UMP phosphotransferase, EC 2.7.4.14, 2.7.4.22, 2.7.4.4
   ATP + H+ + UMP -> ADP + UDP  (cytosol)
   KEGG R00158

29. (S)-Dihydroorotate amidohydrolase, EC 3.5.2.3
   H2O + S-Dihydroorotate <-> H+ + N-Carbamoyl-L-aspartate  (cytosol)
   Genes: ALIDE2_RS20445 and ALIDE2_RS19300
   KEGG R01993

30. Cytidine-5'-monophosphate phosphohydrolase, EC 3.1.3.5, 3.1.3.91
   H2O + CMP -> Phosphate + Cytidine  (cytosol)
   Genes: ALIDE2_RS03700
   KEGG R00511

31. ITP:cytidine 5'-phosphotransferase, EC 2.7.1.48
   ITP + Cytidine <-> CMP + H+ + IDP  (cytosol)
   Genes: ALIDE2_RS09880
   KEGG R00962

32. uracil hydro-lyase (adding D-ribose 5-phosphate;pseudouridine-5'-phosphate-forming), EC 3.2.-.-, 4.2.1.70
   Uracil + ribose-5-phosphate -> H2O + Pseudouridine 5'-phosphate  (cytosol)
   Genes: (ALIDE2_RS06495 and ALIDE2_RS02530 and ALIDE2_RS10675 and ALIDE2_RS20270) or (ALIDE2_RS11840 and ALIDE2_RS07010 and ALIDE2_RS07125 and ALIDE2_RS11350 and ALIDE2_RS06245 and ALIDE2_RS07000)
   KEGG R01055

33. UMP:diphosphate phospho-alpha-D-ribosyltransferase, EC 2.4.2.9
   Uracil + PRPP -> PPi + H+ + UMP  (cytosol)
   Genes: ALIDE2_RS11585 and ALIDE2_RS19290
   KEGG R00966

34. hydrogen-carbonate:L-glutamine amido-ligase (ADP-forming, carbamate-phosphorylating), EC 6.3.5.5
   H2O + 2 ATP + L-Glutamine + H2CO3 -> 2 ADP + Phosphate + L-Glutamate + 2 H+ + Carbamoylphosphate  (cytosol)
   Genes: ALIDE2_RS13365 and ALIDE2_RS13370
   KEGG R00575

35. Carbamoyl-phosphate:L-aspartate carbamoyltransferase, EC 2.1.3.2
   L-Aspartate + Carbamoylphosphate -> Phosphate + H+ + N-Carbamoyl-L-aspartate  (cytosol)
   Genes: ALIDE2_RS19295
   KEGG R01397

36. 3-Ureidoisobutyrate amidohydrolase, EC 3.5.1.6
   H2O + 2 H+ + 3-Ureidoisobutyrate -> CO2 + NH3 + 3-Aminoisobutanoate  (cytosol)
   Genes: ALIDE2_RS23310
   KEGG R04666

Genes: ALIDE2_RS09880, ALIDE2_RS07015, ALIDE2_RS23310, ALIDE2_RS03700, ALIDE2_RS00585, ALIDE2_RS22905, ALIDE2_RS01565, ALIDE2_RS20445, ALIDE2_RS19300, ALIDE2_RS16720, ALIDE2_RS13560, ALIDE2_RS22670, ALIDE2_RS06495, ALIDE2_RS02530, ALIDE2_RS10675, ALIDE2_RS20270, ALIDE2_RS11840, ALIDE2_RS07010, ALIDE2_RS07125, ALIDE2_RS11350, ALIDE2_RS06245, ALIDE2_RS07000, ALIDE2_RS11585, ALIDE2_RS19290, ALIDE2_RS18800, ALIDE2_RS19295, ALIDE2_RS06790, ALIDE2_RS13365, ALIDE2_RS13370, ALIDE2_RS19015, ALIDE2_RS19020, ALIDE2_RS06985, ALIDE2_RS18785, ALIDE2_RS15840, ALIDE2_RS15390, ALIDE2_RS18385, ALIDE2_RS07250